One subsystem of KBase model GCF_000012925.1, a genome-scale metabolic model of Geobacter metallireducens GS-15: 9 reactions and 16 genes.
The model file names no subsystems; reactions are grouped by the subsystem or pathway that their identifiers have in BiGG, VMH, KEGG or MetaCyc, so a group may be only a fragment of its pathway.

- H2O [cytosol] + ATP [cytosol] + Cd2+ [cytosol] → ADP [cytosol] + Phosphate [cytosol] + H+ [cytosol] + Cd2+ [extracellular space]. Cadmium-translocating P-type ATPase (EC 3.6.3.3, 3.6.3.46, 3.A.3.-.-), encoded by GMET_RS13895.
- H2O [cytosol] + ATP [cytosol] + Fe2+ [extracellular space] → ADP [cytosol] + Phosphate [cytosol] + H+ [cytosol] + Fe2+ [cytosol]. iron (II) transport via ABC system, encoded by GMET_RS12305.
- H2O [cytosol] + ATP [cytosol] + Phosphate [extracellular space] ⇌ ADP [cytosol] + 2 Phosphate [cytosol] + H+ [cytosol]. phosphate-transporting ATPase (EC 3.6.3.27, 3.A.1.7.-, 7.3.2.1), encoded by GMET_RS13550 and GMET_RS13545 and GMET_RS13540 and GMET_RS13555.
- H2O [cytosol] + ATP [cytosol] + Zn2+ [extracellular space] → ADP [cytosol] + Phosphate [cytosol] + Zn2+ [cytosol] + H+ [cytosol]. zinc transport via ABC system (EC 3.A.1.15.-, 7.2.2.s), encoded by GMET_RS02455 and GMET_RS02460 and GMET_RS02450 and GMET_RS03940.
- H2O [cytosol] + ATP [cytosol] + K+ [extracellular space] → ADP [cytosol] + Phosphate [cytosol] + H+ [cytosol] + K+ [cytosol]. K(+)-importing ATPase (EC 3.6.3.10, 3.6.3.12, 7.2.2.d), encoded by GMET_RS12255 or GMET_RS12250 or GMET_RS12260.
- H2O [cytosol] + ATP [cytosol] + Sulfate [extracellular space] → ADP [cytosol] + Phosphate [cytosol] + Sulfate [cytosol] + H+ [cytosol]. sulfate-transporting ATPase (EC 3.6.3.25), encoded by GMET_RS09625 and GMET_RS09620 and GMET_RS09630.
- H2O [cytosol] + ATP [cytosol] + fe3 [extracellular space] → ADP [cytosol] + Phosphate [cytosol] + H+ [cytosol] + fe3 [cytosol]. ATP phosphohydrolase (ferric-ion-transporting) (EC 3.6.3.30, 7.2.2.e), no gene assigned.
- H2O [cytosol] + ATP [cytosol] + Hg2+ [cytosol] → ADP [cytosol] + Phosphate [cytosol] + H+ [cytosol] + Hg2+ [extracellular space]. Mercury (Hg+2) ABC transporter, encoded by GMET_RS13895.
- H2O [cytosol] + ATP [cytosol] + H2S2O3 [extracellular space] → ADP [cytosol] + Phosphate [cytosol] + H+ [cytosol] + H2S2O3 [cytosol]. thiosulfate transport via ABC system (EC 3.6.3.25, 7.3.2.d), encoded by GMET_RS09620.

Genes: GMET_RS13895, GMET_RS12305, GMET_RS13550, GMET_RS13545, GMET_RS13540, GMET_RS13555, GMET_RS02455, GMET_RS02460, GMET_RS02450, GMET_RS03940, GMET_RS12255, GMET_RS12250, GMET_RS12260, GMET_RS09625, GMET_RS09620, GMET_RS09630

Subsystem: Inorganic Ion Transport and Metabolism